Organism: Desulfovibrio piger ATCC 29098
Category: Metabolite Pathway / Metabolic
Propagated by homology from SMP0000914

## Description
The synthesis of amino sugars and nucleotide sugars starts with the phosphorylation of N-Acetylmuramic acid (MurNac) through its transport from the periplasmic space to the cytoplasm. Once in the cytoplasm, MurNac and water undergo a reversible reaction catalyzed by N-acetylmuramic acid 6-phosphate etherase, producing a D-lactic acid and N-Acetyl-D-Glucosamine 6-phosphate. This latter compound can also be introduced into the cytoplasm through a phosphorylating PTS permase in the inner membrane that allows for the transport of N-Acetyl-D-glucosamine from the periplasmic space. N-Acetyl-D-Glucosamine 6-phosphate can also be obtained from chitin dependent reactions. Chitin is hydrated through a bifunctional chitinase to produce chitobiose. This in turn gets hydrated by a beta-hexosaminidase to produce N-acetyl-D-glucosamine. The latter undergoes an atp dependent phosphorylation leading to the production of N-Acetyl-D-Glucosamine 6-phosphate. N-Acetyl-D-Glucosamine 6-phosphate is then be deacetylated in order to produce Glucosamine 6-phosphate through a N-acetylglucosamine-6-phosphate deacetylase. This compound can either be isomerized or deaminated into Beta-D-fructofuranose 6-phosphate through a glucosamine-fructose-6-phosphate aminotransferase and a glucosamine-6-phosphate deaminase respectively. Glucosamine 6-phosphate undergoes a reversible reaction to glucosamine 1 phosphate through a phosphoglucosamine mutase. This compound is then acetylated through a bifunctional protein glmU to produce a N-Acetyl glucosamine 1-phosphate. N-Acetyl glucosamine 1-phosphate enters the nucleotide sugar synthesis by reacting with UTP and hydrogen ion through a bifunctional protein glmU releasing pyrophosphate and a Uridine diphosphate-N-acetylglucosamine.This compound can either be isomerized into a UDP-N-acetyl-D-mannosamine or undergo a reaction with phosphoenolpyruvic acid through UDP-N-acetylglucosamine 1-carboxyvinyltransferase releasing a phosphate and a UDP-N-Acetyl-alpha-D-glucosamine-enolpyruvate. UDP-N-acetyl-D-mannosamine undergoes a NAD dependent dehydrogenation through a UDP-N-acetyl-D-mannosamine dehydrogenase, releasing NADH, a hydrogen ion and a UDP-N-Acetyl-alpha-D-mannosaminuronate, This compound is then used in the production of enterobacterial common antigens. UDP-N-Acetyl-alpha-D-glucosamine-enolpyruvate is reduced through a NADPH dependent UDP-N-acetylenolpyruvoylglucosamine reductase, releasing a NADP and a UDP-N-acetyl-alpha-D-muramate. This compound is involved in the D-glutamine and D-glutamate metabolism.

Pathway: Amino Sugar and Nucleotide Sugar Metabolism III (SMP0429501)